A KEGG organism pathway
Organism: Picosynechococcus sp. PCC 7003 (Prokaryotes > Bacteria > Cyanobacteriota > Picosynechococcus)
Projected from a reference pathway through KEGG orthologs, so not all of it need apply to this organism.

## Reaction sequence 1
(1) L-Aspartate => 4-Phospho-L-aspartate. ATP + L-Aspartate <=> ADP + 4-Phospho-L-aspartate (R00480, EC 2.7.2.4). Catalysed by aspartate kinase: AWQ21_06325.
(2) 4-Phospho-L-aspartate => L-Aspartate 4-semialdehyde. L-Aspartate 4-semialdehyde + Orthophosphate + NADP+ <=> 4-Phospho-L-aspartate + NADPH + H+ (R02291, EC 1.2.1.11). Catalysed by aspartate-semialdehyde dehydrogenase: AWQ21_06285.
(3) L-Aspartate 4-semialdehyde <=> L-Homoserine. L-Homoserine + NAD+ <=> L-Aspartate 4-semialdehyde + NADH + H+ (R01773, EC 1.1.1.3). Catalysed by homoserine dehydrogenase: AWQ21_10820. Alternatively: L-Homoserine + NADP+ <=> L-Aspartate 4-semialdehyde + NADPH + H+ (R01775, EC 1.1.1.3). Catalysed by homoserine dehydrogenase: AWQ21_10820.
(4) L-Homoserine => O-Phospho-L-homoserine. ATP + L-Homoserine <=> ADP + O-Phospho-L-homoserine (R01771, EC 2.7.1.39). Catalysed by homoserine kinase: AWQ21_00450.
(5) O-Phospho-L-homoserine => L-Threonine. O-Phospho-L-homoserine + H2O <=> L-Threonine + Orthophosphate (R01466, EC 4.2.3.1). Catalysed by threonine synthase: AWQ21_01435, AWQ21_07110.

## Reaction sequence 2
(1) Glycine + Lipoylprotein <=> [Protein]-S8-aminomethyldihydrolipoyllysine + CO2 (R03425, EC 1.4.4.2). Catalysed by glycine cleavage system P protein (glycine dehydrogenase): AWQ21_10525.
(2) [Protein]-S8-aminomethyldihydrolipoyllysine + Tetrahydrofolate <=> Dihydrolipoylprotein + 5,10-Methylenetetrahydrofolate + Ammonia (R04125, EC 2.1.2.10). Catalysed by glycine cleavage system T protein (aminomethyltransferase): AWQ21_07670.
(3) Dihydrolipoylprotein => Lipoylprotein. Dihydrolipoylprotein + NAD+ <=> Lipoylprotein + NADH + H+ (R03815, EC 1.8.1.4). Catalysed by dihydrolipoyl dehydrogenase: AWQ21_05505.
(4) From the substrate of step 2: Glycine + Tetrahydrofolate => Ammonia + 5,10-Methylenetetrahydrofolate. Glycine + Tetrahydrofolate + NAD+ <=> 5,10-Methylenetetrahydrofolate + Ammonia + CO2 + NADH + H+ (R01221, EC 1.4.1.27). Catalysed by glycine cleavage system P protein (glycine dehydrogenase): AWQ21_10525; dihydrolipoyl dehydrogenase: AWQ21_05505; glycine cleavage system T protein (aminomethyltransferase): AWQ21_07670; glycine cleavage system H protein: AWQ21_01835.

## Further reactions
* Glycine <=> L-Serine. 5,10-Methylenetetrahydrofolate + Glycine + H2O <=> Tetrahydrofolate + L-Serine (R00945, EC 2.1.2.1). Catalysed by glycine hydroxymethyltransferase: glyA (AWQ21_12380).
* L-Serine => Pyruvate. L-Serine <=> Pyruvate + Ammonia (R00220, EC 4.3.1.19). Catalysed by threonine dehydratase: AWQ21_07860.
* 3-Phospho-D-glycerate <=> 3-Phosphonooxypyruvate. 3-Phospho-D-glycerate + NAD+ <=> 3-Phosphonooxypyruvate + NADH + H+ (R01513, EC 1.1.1.95). Catalysed by D-3-phosphoglycerate dehydrogenase / 2-oxoglutarate reductase: AWQ21_06435.
* Glycine <=> Glyoxylate. Glycine + 2-Oxoglutarate <=> Glyoxylate + L-Glutamate (R00372, EC 2.6.1.44). Catalysed by alanine-glyoxylate transaminase / serine-glyoxylate transaminase / serine-pyruvate transaminase: AWQ21_00900.
* L-Threonine => 2-Oxobutanoate. L-Threonine <=> 2-Oxobutanoate + Ammonia (R00996, EC 4.3.1.19). Catalysed by threonine dehydratase: AWQ21_07860.
* L-Serine <=> Hydroxypyruvate. L-Serine + Pyruvate <=> Hydroxypyruvate + L-Alanine (R00585, EC 2.6.1.51). Catalysed by alanine-glyoxylate transaminase / serine-glyoxylate transaminase / serine-pyruvate transaminase: AWQ21_00900.
* L-Serine <=> Glycine. L-Serine + Glyoxylate <=> Hydroxypyruvate + Glycine (R00588, EC 2.6.1.45). Catalysed by alanine-glyoxylate transaminase / serine-glyoxylate transaminase / serine-pyruvate transaminase: AWQ21_00900.
* L-Serine => L-Tryptophan. L-Serine + Indoleglycerol phosphate <=> L-Tryptophan + D-Glyceraldehyde 3-phosphate + H2O (R02722, EC 4.2.1.20). Catalysed by tryptophan synthase alpha chain: AWQ21_02950; tryptophan synthase beta chain: AWQ21_01520.
* D-Glycerate => 3-Phospho-D-glycerate. ATP + D-Glycerate <=> ADP + 3-Phospho-D-glycerate (R01514, EC 2.7.1.31). Catalysed by D-glycerate 3-kinase: AWQ21_00140.
* 2-Phospho-D-glycerate <=> 3-Phospho-D-glycerate (R01518, EC 5.4.2.12). Catalysed by 2,3-bisphosphoglycerate-independent phosphoglycerate mutase: AWQ21_11295.

The pathway described above: Glycine, serine and threonine metabolism - Picosynechococcus sp. PCC 7003
KEGG pathway syl00260
Class: Metabolism > Amino acid metabolism

## Modules complete in this genome
* Threonine biosynthesis, aspartate => homoserine => threonine (M00018)
* Glycine cleavage system (M00621)
